One subsystem of SRR9206468.asm1 (Gibbons-Lab/2021_microbiome_course_data), a genome-scale metabolic model of an organism or community that the file does not name: 3 reactions and 2 genes.
The model file names no subsystems; reactions are grouped by the subsystem or pathway that their identifiers have in BiGG, VMH, KEGG or MetaCyc, so a group may be only a fragment of its pathway.

- (S)-3-Methyl-2-oxopentanoate + L-Glutamate <=> 2-Oxoglutarate + L-Isoleucine in the cytosol. Branched-chain-amino-acid transaminase, encoded by k141_17_19.
- (S)-3-Methyl-2-oxopentanoate + CoA + 4 H+ + NAD+ => CO2 + 2-methylbutanoyl-CoA + NADH in the cytosol. OIVD2E, no gene assigned.
- 3-Methyl-2-oxobutanoate + CoA + Oxidized ferredoxin => CO2 + Reduced ferredoxin + H+ + Isobutyryl-CoA in the cytosol. VOR2bE, encoded by k141_14_262.

Subsystem: Stickland Reaction